One subsystem of Path2Models BMID000000140408, a genome-scale metabolic model of Salmonella enterica subsp. enterica serovar Paratyphi B: 28 reactions and 41 genes.
The model assigns no subsystems; reactions are grouped by the KEGG pathway of their KEGG reaction, so a group may be only a fragment of its pathway. Arrows are two-way because the pipeline did not curate directions.

- alpha-D-glucopyranose 6-phosphate <-> beta-D-fructofuranose 6-phosphate in the intracellular. alpha-D-Glucose 6-phosphate ketol-isomerase (EC 5.3.1.9), encoded by spq:SPAB_05200. PMID 9847135.
- ATP(3-) + beta-D-fructofuranose 6-phosphate <-> adenosine 5'-(trihydrogen diphosphate) + beta-D-fructofuranose 1,6-bisphosphate + protium(1+) in the intracellular. ATP:D-fructose-6-phosphate 1-phosphotransferase (EC 2.7.1.11), encoded by spq:SPAB_02014 or spq:SPAB_05034 or spq:SPAB_05060 or spq:SPAB_05556. PMID 9847135.
- 2-deoxy-D-erythro-pentose 5-phosphate + adenosine 5'-(trihydrogen diphosphate) + protium(1+) <-> 2-deoxy-D-erythro-pentose + ATP(3-) in the intracellular. R02750 (EC 2.7.1.15), encoded by spq:SPAB_04714 or spq:SPAB_04829. PMID 9847135.
- ATP(3-) + D-ribose 5-phosphate <-> 5'-O-phosphonatoadenosine + 5-O-phosphono-alpha-D-ribofuranose 1-(trihydrogen diphosphate) + protium(1+) in the intracellular. ATP:D-ribose-5-phosphate diphosphotransferase (EC 2.7.6.1), encoded by spq:SPAB_01446. PMID 9847135.
- beta-D-fructofuranose 6-phosphate + adenosine 5'-(trihydrogen diphosphate) <-> beta-D-fructofuranose 1,6-bisphosphate + 5'-O-phosphonatoadenosine + 2 protium(1+) in the intracellular. ADP:D-fructose-6-phosphate 1-phosphotransferase (EC 2.7.1.146), encoded by spq:SPAB_02014 or spq:SPAB_05034 or spq:SPAB_05060 or spq:SPAB_05556. PMID 9847135.
- beta-D-fructofuranose 1,6-bisphosphate <-> 3-hydroxy-2-oxopropyl phosphate + D-glyceraldehyde 3-phosphate in the intracellular. beta-D-fructose-1,6-bisphosphate D-glyceraldehyde-3-phosphate-lyase (glycerone-phosphate-forming) (EC 4.1.2.13), encoded by spq:SPAB_00882 or spq:SPAB_03826. PMID 9847135.
- 3-deoxy-6-O-phosphonato-D-erythro-hex-2-ulosonate <-> D-glyceraldehyde 3-phosphate + pyruvate in the intracellular. 2-dehydro-3-deoxy-D-gluconate-6-phosphate D-glyceraldehyde-3-phosphate-lyase (EC 4.1.2.14), encoded by spq:SPAB_01285. PMID 9847135.
- 2-deoxy-D-erythro-pentose 5-phosphate <-> D-glyceraldehyde 3-phosphate + acetaldehyde in the intracellular. 2-deoxy-D-ribose-5-phosphate acetaldehyde-lyase (D-glyceraldehyde-3-phosphate-forming) (EC 4.1.2.4), encoded by spq:SPAB_05747. PMID 9847135.
- 7-O-phosphonato-D-altro-hept-2-ulose + D-glyceraldehyde 3-phosphate <-> D-ribose 5-phosphate + D-xylulose 5-phosphate in the intracellular. Sedoheptulose-7-phosphate:D-glyceraldehyde-3-phosphate glycolaldehyde transferase (EC 2.2.1.1), encoded by spq:SPAB_00478 or spq:SPAB_00633 or spq:SPAB_00634 or spq:SPAB_02688 or spq:SPAB_02689 or spq:SPAB_03835 or GCXI-655 or GCXI-4003. PMID 9847135.
- D-ribose 1-phosphate <-> D-ribose 5-phosphate in the intracellular. D-Ribose 1,5-phosphomutase (EC 5.4.2.7), encoded by spq:SPAB_05749. PMID 9847135.
- ATP(3-) + D-ribose <-> adenosine 5'-(trihydrogen diphosphate) + D-ribose 5-phosphate + protium(1+) in the intracellular. ATP:D-ribose 5-phosphotransferase (EC 2.7.1.15), encoded by spq:SPAB_04714 or spq:SPAB_04829. PMID 9847135.
- ATP(3-) + 3-deoxy-D-erythro-hex-2-ulosonate <-> adenosine 5'-(trihydrogen diphosphate) + 3-deoxy-6-O-phosphonato-D-erythro-hex-2-ulosonate + protium(1+) in the intracellular. ATP:2-dehydro-3-deoxy-D-gluconate 6-phosphotransferase (EC 2.7.1.45), encoded by spq:SPAB_04487. PMID 9847135.
- ATP(3-) + D-gluconate <-> adenosine 5'-(trihydrogen diphosphate) + 6-O-phosphonato-D-gluconate + protium(1+) in the intracellular. ATP:D-Gluconate 6-phosphotransferase (EC 2.7.1.12), encoded by spq:SPAB_04398 or spq:SPAB_05643. PMID 9847135.
- 6-O-phosphonato-D-gluconate + 2'-O-phosphonatoadenosine 5'-{3-[1-(3-carbamoylpyridinio)-1,4-anhydro-D-ribitol-5-yl] diphosphate} <-> 5-O-phosphonato-D-ribulose + dioxidocarbon + 2'-O-phosphonatoadenosine 5'-{3-[1-(3-carbamoyl-1,4-dihydropyridin-1-yl)-1,4-anhydro-D-ribitol-5-yl] diphosphate} in the intracellular. 6-phospho-D-gluconate:NADP+ 2-oxidoreductase (decarboxylating) (EC 1.1.1.44), encoded by spq:SPAB_00951. PMID 9847135.
- beta-D-glucopyranose 6- phosphate + 2'-O-phosphonatoadenosine 5'-{3-[1-(3-carbamoylpyridinio)-1,4-anhydro-D-ribitol-5-yl] diphosphate} <-> [(2R,3S,4S,5R)-3,4,5-trihydroxy-6-oxooxan-2-yl]methyl phosphate + 2'-O-phosphonatoadenosine 5'-{3-[1-(3-carbamoyl-1,4-dihydropyridin-1-yl)-1,4-anhydro-D-ribitol-5-yl] diphosphate} + H(+) in the intracellular. beta-D-Glucose-6-phosphate:NADP+ 1-oxoreductase (EC 1.1.1.49), encoded by spq:SPAB_01282 or GCXI-1459. PMID 9847135.
- D-gluconate + 2'-O-phosphonatoadenosine 5'-{3-[1-(3-carbamoylpyridinio)-1,4-anhydro-D-ribitol-5-yl] diphosphate} <-> 2-dehydro-D-gluconate + 2'-O-phosphonatoadenosine 5'-{3-[1-(3-carbamoyl-1,4-dihydropyridin-1-yl)-1,4-anhydro-D-ribitol-5-yl] diphosphate} + H(+) in the intracellular. D-gluconate:NADP+ 2-oxidoreductase (EC 1.1.1.215), encoded by spq:SPAB_04530 or GCXI-4697. PMID 9847135.
- D-gluconate + FAD + protium(1+) <-> 2-dehydro-D-gluconate + adenosine 5'-(3-{D-ribo-5-[7,8-dimethyl-2,4-dioxo-1,3,4,5-tetrahydrobenzo[g]pteridin-10(2H)-yl]-2,3,4-trihydroxypentyl} diphosphate) in the intracellular. D-Gluconate:(acceptor) 2-oxidoreductase (EC 1.1.99.3), encoded by spq:SPAB_04530. PMID 9847135.
- [(2R,3S,4S,5R)-3,4,5-trihydroxy-6-oxooxan-2-yl]methyl phosphate + H2O <-> 6-O-phosphonato-D-gluconate + protium(1+) in the intracellular. 6-Phospho-D-glucono-1,5-lactone lactonohydrolase (EC 3.1.1.31), encoded by spq:SPAB_02735. PMID 9847135.
- 6-O-phosphonato-D-gluconate <-> 3-deoxy-6-O-phosphonato-D-erythro-hex-2-ulosonate + H2O in the intracellular. 6-Phospho-D-gluconate hydro-lyase(2-dehydro-3-deoxy-6-phospho-D-gluconate-forming) (EC 4.2.1.12), encoded by spq:SPAB_01284 or GCXI-1461. PMID 9847135.
- D-ribose 5-phosphate <-> 5-O-phosphonato-D-ribulose in the intracellular. D-ribose-5-phosphate aldose-ketose-isomerase (EC 5.3.1.6), encoded by spq:SPAB_03818 or GCXI-3986. PMID 9847135.
- 5-O-phosphonato-D-ribulose <-> D-xylulose 5-phosphate in the intracellular. D-Ribulose-5-phosphate 3-epimerase (EC 5.1.3.1), encoded by spq:SPAB_04334 or spq:SPAB_05054 or GCXI-4501. PMID 9847135.
- beta-D-fructofuranose 6-phosphate + D-glyceraldehyde 3-phosphate <-> D-erythrose 4-phosphate + D-xylulose 5-phosphate in the intracellular. beta-D-Fructose 6-phosphate:D-glyceraldehyde-3-phosphate glycolaldehyde transferase (EC 2.2.1.1), encoded by spq:SPAB_00478 or spq:SPAB_00633 or spq:SPAB_00634 or spq:SPAB_02688 or spq:SPAB_02689 or spq:SPAB_03835. PMID 9847135.
- 7-O-phosphonato-D-altro-hept-2-ulose + D-glyceraldehyde 3-phosphate <-> D-erythrose 4-phosphate + beta-D-fructofuranose 6-phosphate in the intracellular. sedoheptulose-7-phosphate:D-glyceraldehyde-3-phosphate glyceronetransferase (EC 2.2.1.2), encoded by spq:SPAB_00008 or spq:SPAB_00479. PMID 9847135.
- beta-D-fructofuranose 1,6-bisphosphate + H2O <-> beta-D-fructofuranose 6-phosphate + phosphate in the intracellular. beta-D-Fructose 1,6-bisphosphate 1-phosphohydrolase (EC 3.1.3.11), encoded by spq:SPAB_05060 or spq:SPAB_05556 or spq:SPAB_02014 or spq:SPAB_05034. PMID 9847135.
- alpha-D-glucopyranose 6-phosphate <-> beta-D-glucopyranose 6- phosphate in the intracellular. alpha-D-Glucose 6-phosphate ketol-isomerase (EC 5.3.1.9), encoded by spq:SPAB_05200 or spq:SPAB_02057. PMID 9847135.
- 2-deoxy-D-ribose 1-phosphate <-> 2-deoxy-D-erythro-pentose 5-phosphate in the intracellular. 2-deoxy-D-ribose 1-phosphate 1,5-phosphomutase (EC 5.4.2.7), encoded by spq:SPAB_05749. PMID 9847135.
- D-glucose + a ubiquinone <-> D-glucono-1,5-lactone + a ubiquinol in the intracellular. D-glucose:ubiquinone oxidoreductase (EC 1.1.5.2), encoded by spq:SPAB_00208. PMID 9847135.
- D-glucose + acceptor <-> D-glucono-1,5-lactone + hydrogen donor in the intracellular. D-glucose:acceptor 1-oxidoreductase (EC 1.1.99.10), encoded by spq:SPAB_00208. PMID 9847135.

Subsystem: Pentose phosphate pathway